One subsystem of AGORA 1.03 Lactobacillus vaginalis ATCC 49540, a genome-scale metabolic model of Lactobacillus vaginalis ATCC 49540: 8 reactions and 8 genes.

- 5-amino-1-(5-phospho-D-ribosyl)imidazole + H2O + NAD+ → 4-Amino-2-methyl-5-phosphomethylpyrimidine + 2 Formate + 3 H+ + NADH in the cytosol. 4-amino-2-methyl-5-phosphomethylpyrimidine synthetase, no gene assigned.
- 4-Amino-2-methyl-5-phosphomethylpyrimidine + ATP → 2-Methyl-4-amino-5-hydroxymethylpyrimidine diphosphate + ADP in the cytosol. phosphomethylpyrimidine kinase (EC 2.7.4.7), encoded by 525366.3.peg.1126 or 525366.3.peg.635.
- 2-Methyl-4-amino-5-hydroxymethylpyrimidine diphosphate + 4-Methyl-5-(2-phosphoethyl)-thiazole + H+ → Diphosphate + Thiamin monophosphate in the cytosol. thiamine-phosphate diphosphorylase (EC 2.5.1.3), encoded by 525366.3.peg.634.
- ATP + Thiamin monophosphate → ADP + Thiamine diphosphate in the cytosol. thiamine-phosphate kinase (EC 2.7.4.16), encoded by g.2018.peg.1018.
- 4-Methyl-5-(2-hydroxyethyl)-thiazole + ATP → 4-Methyl-5-(2-phosphoethyl)-thiazole + ADP + H+ in the cytosol. hydroxyethylthiazole kinase (EC 2.7.1.50), encoded by g.2018.peg.1549.
- 4-Amino-5-hydroxymethyl-2-methylpyrimidine + ATP → 4-Amino-2-methyl-5-phosphomethylpyrimidine + ADP + H+ in the cytosol. hydroxymethylpyrimidine kinase (ATP) (EC 2.7.1.49), encoded by 525366.3.peg.1126 or 525366.3.peg.635.
- ATP + L-cysteine + 1-deoxy-D-xylulose 5-phosphate + L-tyrosine → 4-Hydroxy-benzyl alcohol + 4-Methyl-5-(2-phosphoethyl)-thiazole + L-alanine + AMP + CO2 + H2O + H+ + Diphosphate in the cytosol. thiazole phosphate synthesis, encoded by unknown genes and (g.2018.peg.1409 or g.2018.peg.332) and unknown genes.
- ATP + Thiamin → AMP + H+ + Thiamine diphosphate in the cytosol. Thiamin Pyrophosphokinase (Ec 2.7.6.2), encoded by g.2018.peg.981.

Subsystem: Thiamine metabolism